# Cardiolipin Biosynthesis CL(22:5(4Z,7Z,10Z,13Z,16Z)/16:1(9Z)/18:0/14:0) (SMP0236788)

Organism: Homo sapiens
Category: Metabolite Pathway / Metabolic

## Summary
Cardiolipin (CL) is an important component of the inner mitochondrial membrane where it constitutes about 20% of the total lipid composition. It is essential for the optimal function of numerous enzymes that are involved in mitochondrial energy metabolism (Wikipedia). Cardiolipin biosynthesis occurs mainly in the mitochondria, but there also exists an alternative synthesis route for CDP-diacylglycerol that takes place in the endoplasmic reticulum. This second route may supplement this pathway. All membrane-localized enzymes are coloured dark green in the image. First, dihydroxyacetone phosphate (or glycerone phosphate) from glycolysis is used by the cytosolic enzyme glycerol-3-phosphate dehydrogenase [NAD(+)] to synthesize sn-glycerol 3-phosphate. Second, the mitochondrial outer membrane enzyme glycerol-3-phosphate acyltransferase esterifies an acyl-group to the sn-1 position of sn-glycerol 3-phosphate to form 1-acyl-sn-glycerol 3-phosphate (lysophosphatidic acid or LPA). Third, the enzyme 1-acyl-sn-glycerol-3-phosphate acyltransferase converts LPA into phosphatidic acid (PA or 1,2-diacyl-sn-glycerol 3-phosphate) by esterifying an acyl-group to the sn-2 position of the glycerol backbone. PA is then transferred to the inner mitochondrial membrane to continue cardiolipin synthesis. Fourth, magnesium-dependent phosphatidate cytidylyltransferase catalyzes the conversion of PA into CDP-diacylglycerol. Fifth, CDP-diacylglycerol--glycerol-3-phosphate 3-phosphatidyltransferase synthesizes phosphatidylglycerophosphate (PGP). Sixth, phosphatidylglycerophosphatase and protein-tyrosine phosphatase dephosphorylates PGP to form phosphatidylglycerol (PG). Last, cardiolipin synthase catalyzes the synthesis of cardiolipin by transferring a phosphatidyl group from a second CDP-diacylglycerol to PG. It requires a divalent metal cation cofactor.

## Reactions among these elements
1. Dihydroxyacetone phosphate + NADH => Glycerol 3-phosphate + NAD; enzyme: Glycerol-3-phosphate dehydrogenase [NAD(+)], cytoplasmic (GPD1)
2. Osbondoyl-CoA + Glycerol 3-phosphate => Coenzyme A + LysoPA(22:5(4Z,7Z,10Z,13Z,16Z)/0:0); enzyme: Glycerol-3-phosphate acyltransferase (GPAM)
3. LysoPA(22:5(4Z,7Z,10Z,13Z,16Z)/0:0) + Palmitoleyl-CoA => PA(22:5(4Z,7Z,10Z,13Z,16Z)/16:1(9Z)) + Coenzyme A; enzyme: 1-Acyl-sn-glycerol-3-phosphate acyltransferase epsilon (AGPAT5)
4. Cytidine triphosphate + PA(22:5(4Z,7Z,10Z,13Z,16Z)/16:1(9Z)) => Pyrophosphate + CDP-DG(22:5(4Z,7Z,10Z,13Z,16Z)/16:1(9Z)); enzyme: Phosphatidate cytidylyltransferase 2 (CDS2)
5. CDP-DG(22:5(4Z,7Z,10Z,13Z,16Z)/16:1(9Z)) + Glycerol 3-phosphate => PGP(22:5(4Z,7Z,10Z,13Z,16Z)/16:1(9Z)) + Cytidine monophosphate; enzyme: CDP-diacylglycerol--glycerol-3-phosphate 3-phosphatidyltransferase, mitochondrial (PGS1)

## Proteins
Glycerol-3-phosphate dehydrogenase [NAD(+)], cytoplasmic (GPD1, P21695); 1-Acyl-sn-glycerol-3-phosphate acyltransferase epsilon (AGPAT5, Q9NUQ2); Phosphatidate cytidylyltransferase 2 (CDS2, O95674); CDP-diacylglycerol--glycerol-3-phosphate 3-phosphatidyltransferase, mitochondrial (PGS1, Q32NB8); Phosphatidylglycerophosphatase and protein-tyrosine phosphatase 1 (PTPMT1, Q8WUK0); Cardiolipin synthase (CRLS1, Q9UJA2); Glycerol-3-phosphate acyltransferase

## Genes in the diagram
GPAM

## Metabolites
CDP-DG(18:0/14:0); CDP-DG(22:5(4Z,7Z,10Z,13Z,16Z)/16:1(9Z)); Coenzyme A; Cytidine monophosphate; Cytidine triphosphate; Dihydroxyacetone phosphate; Glycerol 3-phosphate; Hydrogen Ion; LysoPA(22:5(4Z,7Z,10Z,13Z,16Z)/0:0); NAD; NADH; Osbondoyl-CoA; PA(22:5(4Z,7Z,10Z,13Z,16Z)/16:1(9Z)); Palmitoleyl-CoA; PG(16:0/16:0); PGP(22:5(4Z,7Z,10Z,13Z,16Z)/16:1(9Z)); Phosphate; Pyrophosphate; Water

## References
PMID 16678169, PMID 21173190, PMID 22409430, PMID 18238778, PMID 24549054, PMID 7772607, PMID 14702039, PMID 17974005